AGORA2 Streptococcus pneumoniae R6: Peptide metabolism
Organism: Streptococcus pneumoniae R6
18 reactions and 2 genes.

reaction | equation | compartment | EC | gene rule | PMID
Hydrolysis of L-alanyl-L-aspartate | L-alanyl-L-aspartate + H2O ⇌ L-alanine + L-aspartate | cytosol | 3.4.11.23 | spr0992 or spr0172 | -
Hydrolysis of L-alanyl-L-glutamine | L-alanyl-L-glutamine + H2O ⇌ L-alanine + L-glutamine | cytosol | 3.4.11.23 | spr0992 or spr0172 | -
Hydrolysis of L-alanyl-L-glutamate | L-alanyl-L-glutamate + H2O ⇌ L-alanine + L-glutamate | cytosol | 3.4.11.23 | spr0992 or spr0172 | -
Hydrolysis of L-alanylglycine | L-alanylglycine + H2O ⇌ L-alanine + Glycine | cytosol | 3.4.11.23 | spr0992 or spr0172 | -
Hydrolysis of L-alanyl-L-histidine | L-alanyl-L-histidine + H2O ⇌ L-alanine + L-histidine | cytosol | 3.4.11.23 | spr0992 or spr0172 | -
Hydrolysis of L-alanyl-L-leucine | L-alanyl-L-leucine + H2O ⇌ L-alanine + L-leucine | cytosol | 3.4.11.23 | spr0992 or spr0172 | -
Hydrolysis of L-alanyl-L-threonine | L-alanyl-L-threonine + H2O ⇌ L-alanine + L-threonine | cytosol | 3.4.11.23 | spr0992 or spr0172 | -
Hydrolysis of L-methionyl-L-alanine | H2O + L-methionyl-L-alanine ⇌ L-alanine + L-methionine | cytosol | 3.4.11.23 | spr0992 or spr0172 | -
Hydrolysis of Glycyl-L-methionine | Glycyl-L-methionine + H2O ⇌ Glycine + L-methionine | cytosol | 3.4.11.23 | spr0992 or spr0172 | -
Hydrolysis of Glycyl-L-asparagine | Glycyl-L-asparagine + H2O ⇌ L-asparagine + Glycine | cytosol | 3.4.11.23 | spr0992 or spr0172 | -
Hydrolysis of Glycyl-L-aspartate | Glycyl-L-aspartate + H2O ⇌ L-aspartate + Glycine | cytosol | 3.4.11.23 | spr0992 or spr0172 | -
Hydrolysis of Glycyl-L-glutamine | Glycyl-L-glutamine + H2O ⇌ L-glutamine + Glycine | cytosol | 3.4.11.23 | spr0992 or spr0172 | -
Hydrolysis of Glycyl-L-glutamate | Glycyl-L-glutamate + H2O ⇌ L-glutamate + Glycine | cytosol | 3.4.11.23 | spr0992 or spr0172 | -
Hydrolysis of Glycylleucine | Glycylleucine + H2O ⇌ Glycine + L-leucine | cytosol | 3.4.11.2 | spr0992 or spr0172 | -
Hydrolysis of Glycylphenylalanine | Glycylphenylalanine + H2O ⇌ Glycine + L-phenylalanine | cytosol | 3.4.11.2 | spr0992 or spr0172 | -
Hydrolysis of Prolylglycine | Glycylproline + H2O ⇌ Glycine + L-proline | cytosol | 3.4.13.18 | spr0992 or spr0172 | -
Hydrolysis of Glycyl-L-tyrosine | Glycyl-L-tyrosine + H2O ⇌ Glycine + L-tyrosine | cytosol | 3.4.11.23 | spr0992 or spr0172 | -
Gly-Cys aminopeptidase | Gly-Cys + H2O → L-cysteine + Glycine | cytosol | - | spr0992 or spr0172 | -

Genes: spr0992, spr0172